N-glycan degradation in Salmonella enterica subsp enterica serovar Newport str CVM 21539
Subsystem of AGORA2 Salmonella enterica subsp enterica serovar Newport str CVM 21539, a genome-scale metabolic model of Salmonella enterica subsp enterica serovar Newport str CVM 21539, version 2.01. It holds 7 reactions and 8 genes.

reaction | equation | compartment | EC | gene rule | PMID
AFFH: alpha-L-fucoside fucohydrolase | alpha-L-Fucoside + H2O <-> L-fucose + alcohol | cytosol | - | WP_000186202.1 | -
ANANBGANANT: CMP-N-acetylneuraminate:alpha-N-acetylneuraminyl-2,3-beta-D-galactoside alpha-2,8-N-acetylneuraminyltransferase | CMP-N-acetyl-beta-neuraminate(2-) + alpha-N-acetylneuraminosyl-(2->3)-beta-D-galactosyl-(1->4)-beta-D-glucosylceramide(1-) <-> CMP + GD3 + H+ | cytosol | - | WP_000348074.1 or SEEN539_RS38740 | -
ANANGAANT: CMP-N-acetylneuraminate:alpha-N-acetylneuraminyl-2,3-beta-D-galactoside alpha-2,8-N-acetylneuraminyltransferase | alpha-N-Acetylneuraminyl-2,3-beta-D-galactosyl-R + CMP-N-acetyl-beta-neuraminate(2-) <-> alpha-N-Acetylneuraminyl-2,8-alpha-N-acetylneuraminyl-2,3-beta-D- galactosyl-R + CMP + H+ | cytosol | - | SEEN539_RS38740 or WP_000348074.1 | -
ANH: Acylneuraminyl hydrolase | N-acetylneuraminate + GT1b <-> GQ1 + H2O | cytosol | - | WP_000871555.1 or SEEN539_RS30340 | -
ANMNLH: Acylneuraminyl hydrolase | N-acetylneuraminate + D-galactosyl-N-acylsphingosine + H+ <-> N-Acetylneuraminyl-Galactosylceramide + H2O | cytosol | - | WP_000871555.1 or SEEN539_RS30340 | -
DCLMPDOH: Dolichyl-beta-D-mannosyl-phosphate dolichylphosphohydrolase | Dolichyl phosphate D-mannose, human liver homolog + 10 H2O <-> dolichyl phosphate(2-) + 10 H+ + 10 D-Mannose | cytosol | - | WP_000595624.1 | -
GALGGT: UDP-alpha-D-galactose:D-galactosyl-(1->4)-beta-D-glucosyl-R 3-beta-galactosyltransferase | D-Galactosyl-1,4-beta-D-glucosyl-R + UDP-D-galactose(2-) <-> D-Galactosyl-1,3-beta-D-galactosyl-1,4-beta-D-glucosyl-R + H+ + UDP | cytosol | - | SEEN539_RS30935 or WP_000741217.1 | -